One subsystem of CP061335 (sDiegoMart/coralme), a genome-scale metabolic model of an organism or community that the file does not name: 10 reactions and 8 genes.
The model file names no subsystems; reactions are grouped by the subsystem or pathway that their identifiers have in BiGG, VMH, KEGG or MetaCyc, so a group may be only a fragment of its pathway.

- NAD+ + CoA + 4-Methyl-2-oxopentanoate -> NADH + CO2 + Isovaleryl-CoA in the cytosol. 2-oxoisovalerate dehydrogenase (acylating; 4-methyl-2-oxopentaoate) (EC 1.2.1.-, 1.2.1.25, 1.2.4.4, 1.8.1.4, 2.3.1.168), encoded by G_PA14_35530 and G_PA14_35520 and G_PA14_35500 and G_PA14_35490.
- NAD+ + CoA + 3-Methyl-2-oxobutanoate -> NADH + CO2 + Isobutyryl-CoA in the cytosol. 2-oxoisovalerate dehydrogenase (acylating; 3-methyl-2-oxobutanoate) (EC 1.2.1.25, 1.2.4.4, 1.8.1.4, 2.3.1.168), encoded by G_PA14_35530 and G_PA14_35520 and G_PA14_35500 and G_PA14_35490.
- NAD+ + CoA + (S)-3-Methyl-2-oxopentanoate -> NADH + CO2 + 2-Methylbutanoyl-CoA in the cytosol. 2-oxoisovalerate dehydrogenase (acylating; 3-methyl-2-oxopentanoate) (EC 1.2.1.-, 1.2.1.25, 1.2.4.4, 1.8.1.4, 2.3.1.168), encoded by G_PA14_35530 and G_PA14_35520 and G_PA14_35500 and G_PA14_35490.
- FAD + 2-Methylbutanoyl-CoA -> FADH2 + Trans-2-Methylbut-2-enoyl-CoA in the cytosol. 2-oxoisovalerate dehydrogenase (acylating; 3-methyl-2-oxopentanoate) (EC 1.3.99.3, 1.3.8.7), encoded by G_PA14_52900.
- H2O + Trans-2-Methylbut-2-enoyl-CoA <-> (S)-3-Hydroxy-2-methylbutyryl-CoA in the cytosol. 2 Methylprop 2 enoyl CoA  2 Methylbut 2 enoyl CoA (EC 4.2.1.17), no gene assigned.
- NAD+ + (S)-3-Hydroxy-2-methylbutyryl-CoA <-> H+ + NADH + 2-Methyl-3-acetoacetyl-CoA in the cytosol. 3 hydroxyacyl CoA dehydrogenase  2 Methylacetoacetyl CoA (EC 1.1.1.178, 1.1.1.35), no gene assigned.
- CoA + 2-Methyl-3-acetoacetyl-CoA -> Acetyl-CoA + Propanoyl-CoA in the cytosol. 2-Methylacetyl-CoA thiolase (EC 2.3.1.16, 2.3.1.9), no gene assigned.
- ATP + Bicarbonate + 3-Methylbut-2-enoyl-CoA -> ADP + Phosphate + H+ + 3-Methylglutaconyl-CoA in the cytosol. Methylcrotonoyl-CoA carboxylase (EC 6.4.1.4), encoded by G_PA14_38460 and G_PA14_38480.
- H2O + 3-Methylglutaconyl-CoA -> Hydroxymethylglutaryl CoA in the cytosol. Methylglutaconyl-CoA hydratase (EC 4.2.1.18), encoded by G_PA14_38470.
- H2O + 2-Methylprop-2-enoyl-CoA -> (S)-3-Hydroxyisobutyryl-CoA in the cytosol. 3-hydroxyacyl-CoA dehydratase (3-hydroxyisobutyryl-CoA) (mitochondria) (EC 4.2.1.17), no gene assigned.

Subsystem: Valine, leucine and isoleucine degradation